One subsystem of EMBL GEMs Dolosigranulum pigrum ATCC 51524, a genome-scale metabolic model of Dolosigranulum pigrum ATCC 51524: 4 reactions.
The model file names no subsystems; reactions are grouped by the subsystem or pathway that their identifiers have in BiGG, VMH, KEGG or MetaCyc, so a group may be only a fragment of its pathway.

reaction | equation | compartment | EC | gene rule | PMID
Palmitoyl CoA desaturase  n C160CoA   n C161CoA | H+ + NADPH + O2 + Palmitoyl-CoA (n-C16:0CoA) => 2 H2O + Hexadecenoyl-CoA (n-C16:1CoA) + NADP+ | cytosol | 1.14.19.1 | - | -
Stearoyl CoA desaturase  n C180CoA   n C181CoA | H+ + NADPH + O2 + Stearoyl-CoA (n-C18:0CoA) => 2 H2O + NADP+ + Octadecenoyl-CoA (n-C18:1CoA) | cytosol | 1.14.19.1 | - | -
FAO10 | ATP + 9 CoA + 7 FAD + 8 H2O + 8 NAD+ + Octadecenoate (n-C18:1) => 9 Acetyl-CoA + AMP + 7 FADH2 + 8 H+ + 8 NADH + Diphosphate | cytosol | - | - | -
PLCD | H2O + Phosphatidyl 1D myo inositol => 1,2-Diacyl-sn-glycerol (dihexadecanoyl, n-C16:0) + H+ + 1D-myo-Inositol 1-phosphate | cytosol | - | - | -

Subsystem: Fatty Acid Metabolism